One subsystem of Lactobacillus intestinalis DSM 6629 (Tjmoutinho/Lactobacillus), a genome-scale metabolic model of Lactobacillus intestinalis DSM 6629: 3 reactions and 3 genes.
The model file names no subsystems; reactions are grouped by the subsystem or pathway that their identifiers have in BiGG, VMH, KEGG or MetaCyc, so a group may be only a fragment of its pathway.

reaction | equation | compartment | EC | gene rule | PMID
L-cysteinylglycine dipeptidase | H2O + Cys-Gly <-> Glycine + L-Cysteine | cytosol | 3.4.11.1, 3.4.11.2, 3.4.11.23 | 1423761_._3_._peg_._863 or 1423761_._3_._peg_._980 | -
glutathione gamma-glutamylaminopeptidase | L-Glutamate + Cys-Gly -> H2O + GSH | cytosol | 2.3.2.2, 3.4.19.13 | - | -
Thiosulfate:thiol sulfurtransferase | 2 GSH + H2S2O3 <-> H+ + Sulfite + Oxidized glutathione + H2S | cytosol | 2.8.1.3 | 1423761_._3_._peg_._408 | -

Subsystem: Glutathione metabolism